One subsystem of bin51.mdl (vicru93/Community-scale-metabolic-modelling-in-AD), a genome-scale metabolic model of an organism or community that the file does not name: 32 reactions and 37 genes.
The model file names no subsystems; reactions are grouped by the subsystem or pathway that their identifiers have in BiGG, VMH, KEGG or MetaCyc, so a group may be only a fragment of its pathway.

1. cobalt-precorrin-4 methyltransferase, EC 2.1.1.133
   S-Adenosyl-L-methionine + Cobalt-precorrin 4 <-> S-Adenosyl-homocysteine + H+ + Cobalt-precorrin 5  (cytosol)
   Genes: bin51.fa_assembly.RAST.CDS.2106_mRNA and bin51.fa_assembly.RAST.CDS.2106

2. S-adenosyl-L-methionine:cobalt-precorrin-5B (C1)-methyltransferase, EC 2.1.1.195
   S-Adenosyl-L-methionine + Cobalt-precorrin 5B <-> S-Adenosyl-homocysteine + H+ + Cobalt-precorrin 6  (cytosol)
   Genes: bin51.fa_assembly.RAST.CDS.2108 and bin51.fa_assembly.RAST.CDS.2108_mRNA

3. rxn07588, EC 2.1.1.132, 2.1.1.-
   S-Adenosyl-L-methionine + Cobalt-precorrin 6B <-> S-Adenosyl-homocysteine + H+ + Cobalt-precorrin 7  (cytosol)
   Genes: bin51.fa_assembly.RAST.CDS.2107

4. S-adenosyl-L-methionine:cobalt-factor-II C20-methyltransferase, EC 2.1.1.151
   S-Adenosyl-L-methionine + Cobalt-precorrin 2 <-> S-Adenosyl-homocysteine + H+ + Cobalt-factor III  (cytosol)
   Genes: bin51.fa_assembly.RAST.CDS.2309 and bin51.fa_assembly.RAST.CDS.2309_mRNA

5. ATP:cob(I)yrinic acid-a,c-diamide Cobeta-adenosyltransferase, EC 2.5.1.17
   ATP + H+ + Cob(I)yrinate diamide -> Triphosphate + Adenosyl cobyrinate diamide  (cytosol)
   Genes: (bin51.fa_assembly.RAST.CDS.475_mRNA and bin51.fa_assembly.RAST.CDS.1387 and bin51.fa_assembly.RAST.CDS.1387_mRNA and bin51.fa_assembly.RAST.CDS.475) or (bin51.fa_assembly.RAST.CDS.208_mRNA and bin51.fa_assembly.RAST.CDS.208)

6. [c0], EC 2.5.1.17
   2 ATP + Reduced-Flavoproteins + 2 Cbi(II) <-> 3 H+ + 2 Triphosphate + 2 Adenosyl cobinamide + Oxidized-Flavoproteins  (cytosol)
   Genes: (bin51.fa_assembly.RAST.CDS.475_mRNA and bin51.fa_assembly.RAST.CDS.1387 and bin51.fa_assembly.RAST.CDS.1387_mRNA and bin51.fa_assembly.RAST.CDS.475) or (bin51.fa_assembly.RAST.CDS.208_mRNA and bin51.fa_assembly.RAST.CDS.208)

7. ATP:cob(I)alamin Co-beta-adenosyltransferase, EC 2.5.1.17
   ATP + Cbl <-> Calomide + Triphosphate  (cytosol)
   Genes: (bin51.fa_assembly.RAST.CDS.475_mRNA and bin51.fa_assembly.RAST.CDS.1387 and bin51.fa_assembly.RAST.CDS.1387_mRNA and bin51.fa_assembly.RAST.CDS.475) or (bin51.fa_assembly.RAST.CDS.208_mRNA and bin51.fa_assembly.RAST.CDS.208)

8. Adenosylcobalamin 5'-phosphate synthase, EC 2.7.8.26
   alpha-Ribazole + Adenosylcobinamide-GDP <-> H+ + GMP + Calomide  (cytosol)
   Genes: bin51.fa_assembly.RAST.CDS.1396 and bin51.fa_assembly.RAST.CDS.1396_mRNA

9. Adenosyl cobinamide kinase, EC 2.7.1.156
   ATP + Adenosyl cobinamide -> ADP + H+ + Adenosyl cobinamide phosphate  (cytosol)
   Genes: bin51.fa_assembly.RAST.CDS.1394

10. Adenosyl cobinamide phosphate guanyltransferase, EC 2.7.7.62
   GTP + Adenosyl cobinamide phosphate -> PPi + H+ + Adenosylcobinamide-GDP  (cytosol)
   Genes: bin51.fa_assembly.RAST.CDS.1394

11. rxn04413, EC 2.7.1.156
   GTP + Adenosyl cobinamide -> GDP + H+ + Adenosyl cobinamide phosphate  (cytosol)
   Genes: bin51.fa_assembly.RAST.CDS.1394

12. adenosylcobyric acid synthase (glutamine-hydrolysing), EC 6.3.5.10
   4 H2O + 4 ATP + 4 L-Glutamine + Adenosyl cobyrinate diamide -> 4 ADP + 4 Phosphate + 4 L-Glutamate + 4 H+ + Adenosylcobyric acid  (cytosol)
   Genes: bin51.fa_assembly.RAST.CDS.1390 and bin51.fa_assembly.RAST.CDS.1390_mRNA

13. adenosylcobyric acid:(R)-1-aminopropan-2-yl phosphate ligase, EC 6.3.1.10
   ATP + (R)-1-Aminopropan-2-yl phosphate + Adenosylcobyric acid -> ADP + Phosphate + H+ + Adenosyl cobinamide phosphate  (cytosol)
   Genes: bin51.fa_assembly.RAST.CDS.1392_mRNA and bin51.fa_assembly.RAST.CDS.1392

14. adenosylcobyric acid:(R)-1-aminopropan-2-ol ligase (ADP-forming), EC 6.3.1.10
   ATP + 1-Aminopropan-2-ol + Adenosylcobyric acid -> ADP + Phosphate + H+ + Adenosyl cobinamide  (cytosol)
   Genes: bin51.fa_assembly.RAST.CDS.1392_mRNA and bin51.fa_assembly.RAST.CDS.1392

15. 5-aminolevulinate hydro-lyase (adding 5-aminolevulinate and cyclizing; porphobilinogen-forming), EC 4.2.1.24
   2 5-Aminolevulinate -> 2 H2O + H+ + Porphobilinogen  (cytosol)
   Genes: bin51.fa_assembly.RAST.CDS.2229 and bin51.fa_assembly.RAST.CDS.2229_mRNA

16. porphobilinogen:(4-[2-carboxyethyl]-3-[carboxymethyl]pyrrol-2-yl)methyltransferase (hydrolysing), EC 4.3.1.8, 2.5.1.61
   H2O + 4 Porphobilinogen -> 4 NH3 + Hydroxymethylbilane  (cytosol)
   Genes: bin51.fa_assembly.RAST.CDS.2230_mRNA and bin51.fa_assembly.RAST.CDS.2230

17. Hydroxymethylbilane hydro-lyase(cyclizing), EC 4.2.1.75
   Hydroxymethylbilane -> UroporphyrinogenIII + H2O  (cytosol)

18. S-Adenosyl-L-methionine:uroporphyrin-III C-methyltransferase, EC 2.1.1.107
   2 S-Adenosyl-L-methionine + UroporphyrinogenIII -> 2 S-Adenosyl-homocysteine + H+ + Precorrin 2  (cytosol)

19. S-Adenosyl-L-methionine:uroporphyrin-III C-methyltransferase, EC 1.3.1.76
   Precorrin 2 + NAD -> NADH + 2 H+ + Sirohydrochlorin  (cytosol)

20. sirohydrochlorin cobalt-lyase, EC 4.99.1.3
   Co2+ + Sirohydrochlorin <-> 2 H+ + Cobalt-precorrin 2  (cytosol)
   Genes: bin51.fa_assembly.RAST.CDS.2313

21. S-Adenosyl-L-methionine:uroporphyrin-III C-methyltransferase, EC 4.99.1.4
   Sirohydrochlorin + Fe2+ -> 2 H+ + Siroheme  (cytosol)

22. Uroporphyrinogen-III carboxy-lyase, EC 4.1.1.37
   4 H+ + UroporphyrinogenIII -> 4 CO2 + CoproporphyrinogenIII  (cytosol)

23. coproporphyrinogen-III:S-adenosyl-L-methionine oxidoreductase(decarboxylating), EC 1.3.99.22, 1.3.98.3
   CoproporphyrinogenIII + 2 S-Adenosyl-L-methionine -> 2 CO2 + 2 L-Methionine + ProtoporphyrinogenIX + 2 5'-Deoxyadenosine  (cytosol)

24. L-threonine-O-3-phosphate carboxy-lyase, EC 4.1.1.81
   H+ + L-Threonine phosphate -> CO2 + (R)-1-Aminopropan-2-yl phosphate  (cytosol)
   Genes: bin51.fa_assembly.RAST.CDS.1393 and bin51.fa_assembly.RAST.CDS.1393_mRNA

25. (S)-4-Amino-5-oxopentanoate 4,5-aminomutase, EC 5.4.3.8
   5-Aminolevulinate <-> L-Glutamate1-semialdehyde  (cytosol)
   Genes: bin51.fa_assembly.RAST.CDS.2228_mRNA and bin51.fa_assembly.RAST.CDS.2228

26. precorrin-8X methylmutase, EC 5.4.1.2, 5.4.99.60
   2 H+ + Cobalt-precorrin 8 <-> Cobyrinate  (cytosol)
   Genes: bin51.fa_assembly.RAST.CDS.2109_mRNA and bin51.fa_assembly.RAST.CDS.2109

27. cobyrinate:L-glutamine amido-ligase (ADP-forming), EC 6.3.5.11
   2 H2O + 2 ATP + 2 L-Glutamine + Cobyrinate -> 2 ADP + 2 Phosphate + 2 L-Glutamate + 2 H+ + Cob(II)yrinate diamide  (cytosol)
   Genes: bin51.fa_assembly.RAST.CDS.1386_mRNA and bin51.fa_assembly.RAST.CDS.1386

28. S-Adenosyl-L-methionine:1-precorrin-6Y C5,15-methyltransferase (C-12-decarboxylating), EC 2.1.1.132
   2 S-Adenosyl-L-methionine + Precorrin 6B -> CO2 + 2 S-Adenosyl-homocysteine + 2 H+ + Precorrin 8  (cytosol)
   Genes: bin51.fa_assembly.RAST.CDS.2107 or bin51.fa_assembly.RAST.CDS.2107

29. ATP:cobinamide Cobeta-adenosyltransferase, EC 2.5.1.17
   ATP + H+ + Cobinamide -> Triphosphate + Adenosyl cobinamide  (cytosol)
   Genes: (bin51.fa_assembly.RAST.CDS.475_mRNA and bin51.fa_assembly.RAST.CDS.1387 and bin51.fa_assembly.RAST.CDS.1387_mRNA and bin51.fa_assembly.RAST.CDS.475) or (bin51.fa_assembly.RAST.CDS.208_mRNA and bin51.fa_assembly.RAST.CDS.208)

30. Nicotinate-nucleotide:dimethylbenzimidazole phospho-D-ribosyltransferase, EC 2.4.2.21
   Nicotinate ribonucleotide + Dimethylbenzimidazole <-> H+ + Niacin + alpha-Ribazole 5'-phosphate  (cytosol)
   Genes: bin51.fa_assembly.RAST.CDS.1395_mRNA and bin51.fa_assembly.RAST.CDS.1395

31. alpha-ribazole 5-phosphate phosphatase, EC 3.1.3.73
   H2O + alpha-Ribazole 5'-phosphate -> Phosphate + alpha-Ribazole  (cytosol)
   Genes: bin51.fa_assembly.RAST.CDS.1540_mRNA and bin51.fa_assembly.RAST.CDS.1540

32. protoheme ferro-lyase (protoporphyrin-forming), EC 4.99.1.1
   Protoporphyrin + Fe2+ -> Heme + 2 H+  (cytosol)

Genes: bin51.fa_assembly.RAST.CDS.2106_mRNA, bin51.fa_assembly.RAST.CDS.2106, bin51.fa_assembly.RAST.CDS.1392_mRNA, bin51.fa_assembly.RAST.CDS.1392, bin51.fa_assembly.RAST.CDS.2230_mRNA, bin51.fa_assembly.RAST.CDS.2230, bin51.fa_assembly.RAST.CDS.475_mRNA, bin51.fa_assembly.RAST.CDS.1387, bin51.fa_assembly.RAST.CDS.1387_mRNA, bin51.fa_assembly.RAST.CDS.475, bin51.fa_assembly.RAST.CDS.208_mRNA, bin51.fa_assembly.RAST.CDS.208, bin51.fa_assembly.RAST.CDS.2229, bin51.fa_assembly.RAST.CDS.2229_mRNA, bin51.fa_assembly.RAST.CDS.1393, bin51.fa_assembly.RAST.CDS.1393_mRNA, bin51.fa_assembly.RAST.CDS.1394, bin51.fa_assembly.RAST.CDS.2228_mRNA, bin51.fa_assembly.RAST.CDS.2228, bin51.fa_assembly.RAST.CDS.1390, bin51.fa_assembly.RAST.CDS.1390_mRNA, bin51.fa_assembly.RAST.CDS.2109_mRNA, bin51.fa_assembly.RAST.CDS.2109, bin51.fa_assembly.RAST.CDS.2107, bin51.fa_assembly.RAST.CDS.2313, bin51.fa_assembly.RAST.CDS.2108, bin51.fa_assembly.RAST.CDS.2108_mRNA, bin51.fa_assembly.RAST.CDS.1540_mRNA, bin51.fa_assembly.RAST.CDS.1540, bin51.fa_assembly.RAST.CDS.1396, bin51.fa_assembly.RAST.CDS.1396_mRNA, bin51.fa_assembly.RAST.CDS.1386_mRNA, bin51.fa_assembly.RAST.CDS.1386, bin51.fa_assembly.RAST.CDS.1395_mRNA, bin51.fa_assembly.RAST.CDS.1395, bin51.fa_assembly.RAST.CDS.2309, bin51.fa_assembly.RAST.CDS.2309_mRNA

Subsystem: Porphyrin and chlorophyll metabolism